Reactions with no subsystem in an organism or community that the file does not name (part 1 of 3)
Subsystem of S18_minglc_871_04-11-2021 (andreas-wagner-uzh/community-assembly-2022), a genome-scale metabolic model of an organism or community that the file does not name. It holds 757 reactions.

reaction | equation | compartment | EC | gene rule | PMID
ijo1366_ECOLI_1233_NTD8pp | H2O + dGMP => Phosphate + Deoxyguanosine | periplasm | - | - | -
ijo1366_ECOLI_1177_FEROpp | O2 + 4 Fe2+ + 4 H+ => 2 H2O + 4 fe3 | periplasm | - | - | -
ijo1366_ECOLI_1274_PEAMNOpp | H2O + O2 + peamn => h2o2 + pacald + nh4 | periplasm | - | - | -
ijo1366_ECOLI_1251_GLUNpp | H2O + gln-L => glu-L + nh4 | periplasm | - | - | -
ijo1366_ECOLI_1232_NTD3pp | H2O + dcmp => Phosphate + dcyt | periplasm | - | - | -
ijo1366_ECOLI_1308_PLIPA1E180pp | H2O + pe180 => 2agpe180 + H+ + ocdca | periplasm | - | - | -
ijo1366_ECOLI_1252_G2PPpp | H2O + glyc2p => Phosphate + glyc | periplasm | - | - | -
ijo1366_ECOLI_1169_CLPNS140pp | 2 pg140 <=> glyc + clpn140 | periplasm | - | - | -
ijo1366_ECOLI_1170_CLPNS141pp | 2 pg141 <=> glyc + clpn141 | periplasm | - | - | -
ijo1366_ECOLI_1173_CLPNS180pp | 2 pg180 <=> glyc + clpn180 | periplasm | - | - | -
ijo1366_ECOLI_1168_CLPNS120pp | 2 pg120 <=> glyc + clpn120 | periplasm | - | - | -
ijo1366_ECOLI_1174_CLPNS181pp | 2 pg181 <=> glyc + clpn181 | periplasm | - | - | -
ijo1366_ECOLI_1172_CLPNS161pp | 2 pg161 <=> glyc + clpn161 | periplasm | - | - | -
ijo1366_ECOLI_1171_CLPNS160pp | 2 pg160 <=> glyc + clpn160 | periplasm | - | - | -
ijo1366_ECOLI_1222_CLPNH160pp | H2O + clpn160 => H+ + pa160 + pg160 | periplasm | - | - | -
ijo1366_ECOLI_1285_PAPA160pp | H2O + pa160 => 12dgr160 + Phosphate | periplasm | - | - | -
ijo1366_ECOLI_1286_PLIPA2A160pp | H2O + pa160 => 1hdecg3p + H+ + hdca | periplasm | - | - | -
ijo1366_ECOLI_1196_LPLIPAL1A160pp | 1hdecg3p + H2O => H+ + glyc3p + hdca | periplasm | - | - | -
ijo1366_ECOLI_1287_PLIPA1A160pp | H2O + pa160 => 2hdecg3p + hdca | periplasm | - | - | -
ijo1366_ECOLI_1317_PLIPA2G160pp | H2O + pg160 => 1agpg160 + H+ + hdca | periplasm | - | - | -
ijo1366_ECOLI_1190_LPLIPAL1G160pp | 1agpg160 + H2O => H+ + hdca + g3pg | periplasm | - | - | -
ijo1366_ECOLI_1245_GPDDA4pp | H2O + g3pg => H+ + glyc3p + glyc | periplasm | - | - | -
ijo1366_ECOLI_1318_PLIPA1G160pp | H2O + pg160 => 2agpg160 + H+ + hdca | periplasm | - | - | -
ijo1366_BIOMASS_Ec_iJO1366_WT_53p95M: E. coli biomass objective function (iJO1366) - WT - with 53.95 GAM estimate | 0.000223 2-Demethylmenaquinol 8 [cytosol] + 2.5e-05 [2Fe-2S] iron-sulfur cluster [cytosol] + 0.000248 [4Fe-4S] iron-sulfur cluster [cytosol] + 48.7529 H2O [cytosol] + 54.12 ATP [cytosol] + 0.001787 NAD [cytosol] + 4.5e-05 NADH [cytosol] + 0.000335 NADPH [cytosol] + 0.000112 NADP [cytosol] + 0.000168 CoA [cytosol] + 0.000223 FAD [cytosol] + 0.000223 Pyridoxal phosphate [cytosol] + 0.000223 S-Adenosyl-L-methionine [cytosol] + 0.006388 Fe2+ [cytosol] + 0.000279 Acetyl-CoA [cytosol] + 0.255712 L-Glutamate [cytosol] + 0.000223 Heme [cytosol] + 0.000658 Manganese [cytosol] + 0.595297 Glycine [cytosol] + 0.000324 Zn2+ [cytosol] + 0.499149 L-Alanine [cytosol] + 0.209121 GTP [cytosol] + 0.333448 L-Lysine [cytosol] + 0.234232 L-Aspartate [cytosol] + 0.000223 GSH [cytosol] + 0.004126 Sulfate [cytosol] + 0.28742 L-Arginine [cytosol] + 0.129799 CTP [cytosol] + 0.255712 L-Glutamine [cytosol] + 0.209684 L-Serine [cytosol] + 0.000223 TPP [cytosol] + 0.149336 L-Methionine [cytosol] + 0.140101 UTP [cytosol] + 0.004952 Ca2+ [cytosol] + 0.055234 L-Tryptophan [cytosol] + 0.180021 L-Phenylalanine [cytosol] + 0.133993 L-Tyrosine [cytosol] + 3.1e-05 Malonyl-CoA [cytosol] + 9.8e-05 Succinyl-CoA [cytosol] + 0.088988 L-Cysteine [cytosol] + 0.000223 Tetrahydrofolate [cytosol] + 2e-06 btn [cytosol] + 0.437778 L-Leucine [cytosol] + 0.024805 dATP [cytosol] + 0.03327 Putrescine [cytosol] + 0.092056 L-Histidine [cytosol] + 0.000223 5-10-Methylenetetrahydrofolate [cytosol] + 0.214798 L-Proline [cytosol] + 0.234232 L-Asparagine [cytosol] + 2.4e-05 Co2+ [cytosol] + 0.154187 glycogen [cytosol] + 0.411184 L-Valine [cytosol] + 0.246506 L-Threonine [cytosol] + 0.000223 adocbl [cytosol] + 0.000223 10-Formyltetrahydrofolate [cytosol] + 0.18569 K+ [cytosol] + 0.000223 chor [cytosol] + 0.000223 Riboflavin [cytosol] + 0.025612 dGTP [cytosol] + 0.000307 ni2 [cytosol] + 0.008253 Mg [cytosol] + 0.006744 Spermidine [cytosol] + 0.000223 QH2 [cytosol] + 0.282306 L-Isoleucine [cytosol] + 0.000223 5mthf [cytosol] + 0.025612 dCTP [cytosol] + 0.024805 TTP [cytosol] + 0.004952 cl [cytosol] + 0.000223 Siroheme [cytosol] + 0.012379 NH3 [cytosol] + 5.5e-05 udcpdp [cytosol] + 0.000223 Menaquinol [cytosol] + 7e-06 Molybdate [cytosol] + 0.000116 Bis-molybdopterin guanine dinucleotide [cytosol] + 0.002944 clpn160 [periplasm] + 0.00229 clpn161 [periplasm] + 0.00118 clpn181 [periplasm] + 0.008151 colipa [extracellular space] + 0.000674 cu2 [cytosol] + 0.000223 Enterochelin [cytosol] + 0.007428 fe3 [cytosol] + 0.000223 Heme O C49H56FeN4O5 [cytosol] + 3e-06 Lipoate (protein bound) [cytosol] + 7e-06 Molybdopterin cytosine dinucleotide [cytosol] + 7e-06 Molybdopterin guanine dinucleotide [cytosol] + 0.001345 murein3p3p [periplasm] + 0.000605 murein3px4p [periplasm] + 0.005381 murein4p4p [periplasm] + 0.005448 murein4px4p [periplasm] + 0.000673 murein4px4px4p [periplasm] + 0.012366 Phosphatidylethanolamine (dihexadecanoyl, n-C16:0) [cytosol] + 0.031798 pe160 [periplasm] + 0.009618 Phosphatidylethanolamine (dihexadec-9enoyl, n-C16:1) [cytosol] + 0.024732 pe161 [periplasm] + 0.004957 Phosphatidylethanolamine (dioctadec-11-enoyl, n-C18:1) [cytosol] + 0.012747 pe181 [periplasm] + 0.005707 Phosphatidylglycerol (dihexadecanoyl, n-C16:0) [cytosol] + 0.004892 pg160 [periplasm] + 0.004439 Phosphatidylglycerol (dihexadec-9-enoyl, n-C16:1) [cytosol] + 0.003805 pg161 [periplasm] + 0.002288 Phosphatidylglycerol (dioctadec-11-enoyl, n-C18:1) [cytosol] + 0.001961 pg181 [periplasm] => 53.95 ADP [cytosol] + 53.9459 Phosphate [cytosol] + 0.749831 PPi [cytosol] + 53.95 H+ [cytosol] | several | - | - | -
ijo1366_ECOLI_1223_CLPNH161pp | H2O + clpn161 => H+ + pa161 + pg161 | periplasm | - | - | -
ijo1366_ECOLI_1288_PAPA161pp | H2O + pa161 => 12dgr161 + Phosphate | periplasm | - | - | -
ijo1366_ECOLI_1290_PLIPA1A161pp | H2O + pa161 => 2hdec9eg3p + hdcea | periplasm | - | - | -
ijo1366_ECOLI_1289_PLIPA2A161pp | H2O + pa161 => 1hdec9eg3p + H+ + hdcea | periplasm | - | - | -
ijo1366_ECOLI_1195_LPLIPAL1A161pp | 1hdec9eg3p + H2O => H+ + glyc3p + hdcea | periplasm | - | - | -
ijo1366_ECOLI_1320_PLIPA1G161pp | H2O + pg161 => 2agpg161 + H+ + hdcea | periplasm | - | - | -
ijo1366_ECOLI_1319_PLIPA2G161pp | H2O + pg161 => 1agpg161 + H+ + hdcea | periplasm | - | - | -
ijo1366_ECOLI_1191_LPLIPAL1G161pp | 1agpg161 + H2O => H+ + g3pg + hdcea | periplasm | - | - | -
ijo1366_ECOLI_1225_CLPNH181pp | H2O + clpn181 => H+ + pa181 + pg181 | periplasm | - | - | -
ijo1366_ECOLI_1294_PAPA181pp | H2O + pa181 => 12dgr181 + Phosphate | periplasm | - | - | -
ijo1366_ECOLI_1295_PLIPA2A181pp | H2O + pa181 => 1odec11eg3p + H+ + ocdcea | periplasm | - | - | -
ijo1366_ECOLI_1197_LPLIPAL1A181pp | 1odec11eg3p + H2O => H+ + glyc3p + ocdcea | periplasm | - | - | -
ijo1366_ECOLI_1296_PLIPA1A181pp | H2O + pa181 => 2odec11eg3p + ocdcea | periplasm | - | - | -
ijo1366_ECOLI_1324_PLIPA1G181pp | H2O + pg181 => 2agpg181 + H+ + ocdcea | periplasm | - | - | -
ijo1366_ECOLI_1323_PLIPA2G181pp | H2O + pg181 => 1agpg181 + H+ + ocdcea | periplasm | - | - | -
ijo1366_ECOLI_1193_LPLIPAL1G181pp | 1agpg181 + H2O => H+ + g3pg + ocdcea | periplasm | - | - | -
ijo1366_ECOLI_1219_CLPNH120pp | H2O + clpn120 => H+ + pa120 + pg120 | periplasm | - | - | -
ijo1366_ECOLI_1277_PLIPA2A120pp | H2O + pa120 => 1ddecg3p + H+ + ddca | periplasm | - | - | -
ijo1366_ECOLI_1194_LPLIPAL1A120pp | 1ddecg3p + H2O => H+ + glyc3p + ddca | periplasm | - | - | -
ijo1366_ECOLI_1278_PLIPA1A120pp | H2O + pa120 => 2ddecg3p + ddca | periplasm | - | - | -
ijo1366_ECOLI_1276_PAPA120pp | H2O + pa120 => 12dgr120 + Phosphate | periplasm | - | - | -
ijo1366_ECOLI_1311_PLIPA2G120pp | H2O + pg120 => 1agpg120 + H+ + ddca | periplasm | - | - | -
ijo1366_ECOLI_1187_LPLIPAL1G120pp | 1agpg120 + H2O => H+ + ddca + g3pg | periplasm | - | - | -
ijo1366_ECOLI_1312_PLIPA1G120pp | H2O + pg120 => 2agpg120 + H+ + ddca | periplasm | - | - | -
ijo1366_ECOLI_1224_CLPNH180pp | H2O + clpn180 => H+ + pa180 + pg180 | periplasm | - | - | -
ijo1366_ECOLI_1292_PLIPA2A180pp | H2O + pa180 => 1odecg3p + H+ + ocdca | periplasm | - | - | -
ijo1366_ECOLI_1198_LPLIPAL1A180pp | 1odecg3p + H2O => H+ + glyc3p + ocdca | periplasm | - | - | -
ijo1366_ECOLI_1293_PLIPA1A180pp | H2O + pa180 => 2odecg3p + ocdca | periplasm | - | - | -
ijo1366_ECOLI_1291_PAPA180pp | H2O + pa180 => 12dgr180 + Phosphate | periplasm | - | - | -
ijo1366_ECOLI_1322_PLIPA1G180pp | H2O + pg180 => 2agpg180 + H+ + ocdca | periplasm | - | - | -
ijo1366_ECOLI_1321_PLIPA2G180pp | H2O + pg180 => 1agpg180 + H+ + ocdca | periplasm | - | - | -
ijo1366_ECOLI_1192_LPLIPAL1G180pp | 1agpg180 + H2O => H+ + ocdca + g3pg | periplasm | - | - | -
ijo1366_ECOLI_1221_CLPNH141pp | H2O + clpn141 => H+ + pa141 + pg141 | periplasm | - | - | -
ijo1366_ECOLI_1282_PAPA141pp | H2O + pa141 => 12dgr141 + Phosphate | periplasm | - | - | -
ijo1366_ECOLI_1283_PLIPA2A141pp | H2O + pa141 => 1tdec7eg3p + H+ + ttdcea | periplasm | - | - | -
ijo1366_ECOLI_1199_LPLIPAL1A141pp | 1tdec7eg3p + H2O => H+ + glyc3p + ttdcea | periplasm | - | - | -
ijo1366_ECOLI_1284_PLIPA1A141pp | H2O + pa141 => 2tdec7eg3p + ttdcea | periplasm | - | - | -
ijo1366_ECOLI_1316_PLIPA1G141pp | H2O + pg141 => 2agpg141 + H+ + ttdcea | periplasm | - | - | -
ijo1366_ECOLI_1315_PLIPA2G141pp | H2O + pg141 => 1agpg141 + H+ + ttdcea | periplasm | - | - | -
ijo1366_ECOLI_1189_LPLIPAL1G141pp | 1agpg141 + H2O => H+ + g3pg + ttdcea | periplasm | - | - | -
ijo1366_ECOLI_1220_CLPNH140pp | H2O + clpn140 => H+ + pa140 + pg140 | periplasm | - | - | -
ijo1366_ECOLI_1279_PAPA140pp | H2O + pa140 => 12dgr140 + Phosphate | periplasm | - | - | -
ijo1366_ECOLI_1281_PLIPA1A140pp | H2O + pa140 => 2tdecg3p + ttdca | periplasm | - | - | -
ijo1366_ECOLI_1280_PLIPA2A140pp | H2O + pa140 => 1tdecg3p + H+ + ttdca | periplasm | - | - | -
ijo1366_ECOLI_1200_LPLIPAL1A140pp | 1tdecg3p + H2O => H+ + glyc3p + ttdca | periplasm | - | - | -
ijo1366_ECOLI_1313_PLIPA2G140pp | H2O + pg140 => 1agpg140 + H+ + ttdca | periplasm | - | - | -
ijo1366_ECOLI_1188_LPLIPAL1G140pp | 1agpg140 + H2O => H+ + g3pg + ttdca | periplasm | - | - | -
ijo1366_ECOLI_1314_PLIPA1G140pp | H2O + pg140 => 2agpg140 + H+ + ttdca | periplasm | - | - | -
ijo1366_ECOLI_1275_TYROXDApp | H2O + O2 + tym => h2o2 + nh4 + 4hoxpacd | periplasm | - | - | -
ijo1366_ECOLI_1307_PLIPA2E180pp | H2O + pe180 => 1agpe180 + H+ + ocdca | periplasm | - | - | -
ijo1366_ECOLI_1185_LPLIPAL1E180pp | 1agpe180 + H2O => H+ + Glycerophosphoethanolamine + ocdca | periplasm | - | - | -
ijo1366_ECOLI_1244_GPDDA2pp | H2O + Glycerophosphoethanolamine => H+ + glyc3p + etha | periplasm | - | - | -
ijo1366_ECOLI_1217_ARGDCpp | arg-L + H+ => co2 + agm | periplasm | - | - | -
ijo1366_ECOLI_1299_PLIPA2E140pp | H2O + pe140 => 1agpe140 + H+ + ttdca | periplasm | - | - | -
ijo1366_ECOLI_1181_LPLIPAL1E140pp | 1agpe140 + H2O => H+ + Glycerophosphoethanolamine + ttdca | periplasm | - | - | -
ijo1366_ECOLI_1334_R5PPpp | H2O + r5p => Phosphate + rib-D | periplasm | - | - | -
ijo1366_ECOLI_1255_NTP3pp | H2O + gtp => Phosphate + gdp + H+ | periplasm | - | - | -
ijo1366_ECOLI_2083_LIPAHTex | h + hdca + lipa => h2o + halipa | extracellular space | - | - | -
ijo1366_ECOLI_1353_MCTP1App | murein5p5p => ala-D + murein5px4p | periplasm | - | - | -
ECOLI_1_Biomass | H2O [cytosol] + ATP [cytosol] + NAD [cytosol] + NADP [cytosol] + CoA [cytosol] + FAD [cytosol] + Pyridoxal phosphate [cytosol] + S-Adenosyl-L-methionine [cytosol] + Fe2+ [cytosol] + L-Glutamate [cytosol] + Heme [cytosol] + Manganese [cytosol] + Glycine [cytosol] + Zn2+ [cytosol] + L-Alanine [cytosol] + GTP [cytosol] + L-Lysine [cytosol] + L-Aspartate [cytosol] + Sulfate [cytosol] + L-Arginine [cytosol] + CTP [cytosol] + L-Glutamine [cytosol] + L-Serine [cytosol] + TPP [cytosol] + L-Methionine [cytosol] + UTP [cytosol] + Ca2+ [cytosol] + L-Tryptophan [cytosol] + L-Phenylalanine [cytosol] + L-Tyrosine [cytosol] + L-Cysteine [cytosol] + Tetrahydrofolate [cytosol] + C00115 [cytosol] + L-Leucine [cytosol] + dATP [cytosol] + L-Histidine [cytosol] + 5-10-Methylenetetrahydrofolate [cytosol] + L-Proline [cytosol] + L-Asparagine [cytosol] + Co2+ [cytosol] + L-Valine [cytosol] + L-Threonine [cytosol] + 10-Formyltetrahydrofolate [cytosol] + K+ [cytosol] + Riboflavin [cytosol] + dGTP [cytosol] + Mg [cytosol] + L-Isoleucine [cytosol] + dCTP [cytosol] + TTP [cytosol] + Siroheme [cytosol] + NH3 [cytosol] + C03543 [cytosol] + 2-Octaprenyl-6-hydroxyphenol [cytosol] + kdo2-lipid iva [extracellular space] + Molybdate [cytosol] + cu2 [cytosol] + fe3 [cytosol] + murein5px4p [periplasm] + Phosphatidylethanolamine (dihexadecanoyl, n-C16:0) [cytosol] + pe160 [periplasm] + Phosphatidylethanolamine (dihexadec-9enoyl, n-C16:1) [cytosol] + pe161 [periplasm] => ADP [cytosol] + Phosphate [cytosol] + PPi [cytosol] + H+ [cytosol] | several | - | - | -
ijo1366_ECOLI_1271_MLDCP1App | H2O + murein5px4p => alaala + murein3px4p | periplasm | - | - | -
ijo1366_ECOLI_1259_MDDEP2pp | H2O + murein3px4p => murein4p3p | periplasm | - | - | -
ijo1366_ECOLI_1350_MLTGY2pp | murein4p3p => anhgm3p + anhgm4p | periplasm | - | - | -
ijo1366_ECOLI_1214_AGM3PApp | H2O + anhgm3p => LalaDgluMdap + anhgm | periplasm | - | - | -
ijo1366_ECOLI_1216_AGM4PApp | H2O + anhgm4p => LalaDgluMdapDala + anhgm | periplasm | - | - | -
ijo1366_ECOLI_1346_4PCPpp | H2O + LalaDgluMdapDala => ala-D + LalaDgluMdap | periplasm | - | - | -
ijo1366_ECOLI_1215_AGM4PCPpp | H2O + anhgm4p => ala-D + anhgm3p | periplasm | - | - | -
ijo1366_ECOLI_1260_MLDCP2Bpp | H2O + murein4p3p => ala-D + murein3p3p | periplasm | - | - | -
ijo1366_ECOLI_1349_MLTGY3pp | murein3p3p => 2 anhgm3p | periplasm | - | - | -
ijo1366_ECOLI_1272_MDDEP3pp | H2O + murein5px4p => murein5p4p | periplasm | - | - | -
ijo1366_ECOLI_1265_MDDCP4pp | H2O + murein5p4p => ala-D + murein4p4p | periplasm | - | - | -
ijo1366_ECOLI_1351_MLTGY1pp | murein4p4p => 2 anhgm4p | periplasm | - | - | -
ijo1366_ECOLI_1261_MLDCP1Bpp | H2O + murein4p4p => ala-D + murein4p3p | periplasm | - | - | -
ijo1366_ECOLI_1270_MDDCP1pp | H2O + murein5px4p => ala-D + murein4px4p | periplasm | - | - | -
ijo1366_ECOLI_1262_MDDEP1pp | H2O + murein4px4p => murein4p4p | periplasm | - | - | -
ijo1366_BIOMASS_Ec_iJO1366_core_53p95M: E. coli biomass objective function (iJO1366) - core - with 53.95 GAM estimate | 2.6e-05 [2Fe-2S] iron-sulfur cluster [cytosol] + 0.00026 [4Fe-4S] iron-sulfur cluster [cytosol] + 48.6015 H2O [cytosol] + 54.1248 ATP [cytosol] + 0.001831 NAD [cytosol] + 0.000447 NADP [cytosol] + 0.000576 CoA [cytosol] + 0.000223 FAD [cytosol] + 0.000223 Pyridoxal phosphate [cytosol] + 0.000223 S-Adenosyl-L-methionine [cytosol] + 0.006715 Fe2+ [cytosol] + 0.26316 L-Glutamate [cytosol] + 0.000223 Heme [cytosol] + 0.000691 Manganese [cytosol] + 0.612638 Glycine [cytosol] + 0.000341 Zn2+ [cytosol] + 0.513689 L-Alanine [cytosol] + 0.215096 GTP [cytosol] + 0.343161 L-Lysine [cytosol] + 0.241055 L-Aspartate [cytosol] + 0.004338 Sulfate [cytosol] + 0.295792 L-Arginine [cytosol] + 0.133508 CTP [cytosol] + 0.26316 L-Glutamine [cytosol] + 0.215792 L-Serine [cytosol] + 0.000223 TPP [cytosol] + 0.153686 L-Methionine [cytosol] + 0.144104 UTP [cytosol] + 0.005205 Ca2+ [cytosol] + 0.056843 L-Tryptophan [cytosol] + 0.185265 L-Phenylalanine [cytosol] + 0.137896 L-Tyrosine [cytosol] + 0.09158 L-Cysteine [cytosol] + 0.000223 Tetrahydrofolate [cytosol] + 2e-06 btn [cytosol] + 0.450531 L-Leucine [cytosol] + 0.026166 dATP [cytosol] + 0.094738 L-Histidine [cytosol] + 0.000223 5-10-Methylenetetrahydrofolate [cytosol] + 0.221055 L-Proline [cytosol] + 0.241055 L-Asparagine [cytosol] + 2.5e-05 Co2+ [cytosol] + 0.423162 L-Valine [cytosol] + 0.253687 L-Threonine [cytosol] + 0.000223 10-Formyltetrahydrofolate [cytosol] + 0.195193 K+ [cytosol] + 0.000223 Riboflavin [cytosol] + 0.027017 dGTP [cytosol] + 0.000323 ni2 [cytosol] + 0.008675 Mg [cytosol] + 0.290529 L-Isoleucine [cytosol] + 0.027017 dCTP [cytosol] + 0.026166 TTP [cytosol] + 0.005205 cl [cytosol] + 0.000223 Siroheme [cytosol] + 0.013013 NH3 [cytosol] + 5.5e-05 udcpdp [cytosol] + 0.000223 2-Octaprenyl-6-hydroxyphenol [cytosol] + 0.019456 kdo2-lipid iva [extracellular space] + 7e-06 Molybdate [cytosol] + 0.000122 Bis-molybdopterin guanine dinucleotide [cytosol] + 0.000709 cu2 [cytosol] + 0.007808 fe3 [cytosol] + 0.013894 murein5px4p [periplasm] + 0.017868 Phosphatidylethanolamine (dihexadecanoyl, n-C16:0) [cytosol] + 0.045946 pe160 [periplasm] + 0.054154 Phosphatidylethanolamine (dihexadec-9enoyl, n-C16:1) [cytosol] + 0.02106 pe161 [periplasm] => 53.95 ADP [cytosol] + 53.9457 Phosphate [cytosol] + 0.773903 PPi [cytosol] + 53.95 H+ [cytosol] | several | - | - | -
ijo1366_ECOLI_1239_NTD1pp | H2O + dump => Phosphate + duri | periplasm | - | - | -
ijo1366_ECOLI_1179_AAMYLpp | 14glucan => malthx | periplasm | - | - | -
ijo1366_ECOLI_1298_PLIPA1E120pp | H2O + pe120 => 2agpe120 + H+ + ddca | periplasm | - | - | -
ECOLI_2080_FE3HOXexs | fe3 + fe3hox-un => fe3hox | extracellular space | - | - | -
ijo1366_ECOLI_1203_23PDE9pp | H2O + 23cgmp => H+ + 3gmp | periplasm | - | - | -
ijo1366_ECOLI_1207_3NTD9pp | H2O + 3gmp => Phosphate + gsn | periplasm | - | - | -
ijo1366_ECOLI_1337_TYRPpp | H2O + tyrp => Phosphate + tyr-L | periplasm | - | - | -
ijo1366_ECOLI_1246_GPDDA5pp | H2O + g3pi => H+ + glyc3p + inost | periplasm | - | - | -
ijo1366_ECOLI_1218_ASNNpp | H2O + asn-L => asp-L + nh4 | periplasm | - | - | -
ijo1366_ECOLI_1235_42A12BOOXpp | H2O + O2 + dopa => h2o2 + nh4 + 34dhpac | periplasm | - | - | -
ijo1366_ECOLI_1253_NTD9pp | H2O + gmp => Phosphate + gsn | periplasm | - | - | -
ijo1366_ECOLI_1202_23PDE4pp | H2O + 23ccmp => H+ + 3cmp | periplasm | - | - | -
ijo1366_ECOLI_1206_3NTD4pp | H2O + 3cmp => Phosphate + cytd | periplasm | - | - | -
ijo1366_ECOLI_1213_NTD7pp | H2O + amp => Phosphate + adn | periplasm | - | - | -
ijo1366_ECOLI_2078_CPGNexs | cpgn-un + fe3 => cpgn | extracellular space | - | - | -
ijo1366_ECOLI_1303_PLIPA2E160pp | H2O + pe160 => 1agpe160 + H+ + hdca | periplasm | - | - | -
ijo1366_ECOLI_1183_LPLIPAL1E160pp | 1agpe160 + H2O => H+ + hdca + Glycerophosphoethanolamine | periplasm | - | - | -
ijo1366_ECOLI_1340_UACGALPpp | H2O + udpacgal => 2 H+ + ump + acgal1p | periplasm | - | - | -
ijo1366_ECOLI_1344_NTD2pp | H2O + ump => Phosphate + uri | periplasm | - | - | -
ijo1366_ECOLI_1209_ACGAL1PPpp | H2O + acgal1p => Phosphate + acgal | periplasm | - | - | -
ijo1366_ECOLI_1267_MLDCP2App | H2O + murein5p5p => alaala + murein5p3p | periplasm | - | - | -
ijo1366_ECOLI_1264_MDDCP5pp | H2O + murein5p3p => ala-D + murein4p3p | periplasm | - | - | -
ijo1366_ECOLI_1348_PETNT181pp | lipa + pe181 => 12dgr181 + enlipa | periplasm | - | - | -
ijo1366_ECOLI_1204_23PDE2pp | H2O + 23cump => H+ + 3ump | periplasm | - | - | -
ijo1366_ECOLI_1208_3NTD2pp | H2O + 3ump => Phosphate + uri | periplasm | - | - | -
ijo1366_ECOLI_1254_GTHRDHpp | H2O + gthrd => glu-L + cgly | periplasm | - | - | -
ijo1366_ECOLI_1176_CU1Opp | O2 + 4 H+ + 4 cu => 2 H2O + 4 cu2 | periplasm | - | - | -
ijo1366_ECOLI_1266_MDDCP3pp | H2O + murein5p5p => ala-D + murein5p4p | periplasm | - | - | -
ijo1366_ECOLI_1335_PTHRpp | H2O + thrp => Phosphate + thr-L | periplasm | - | - | -
ijo1366_ECOLI_1234_NTD12pp | H2O + dimp => Phosphate + din | periplasm | - | - | -
ijo1366_ECOLI_1247_GPDDA3pp | H2O + g3ps => ser-L + H+ + glyc3p | periplasm | - | - | -
ijo1366_ECOLI_2079_FEENTERexs | enter + fe3 => feenter | extracellular space | - | - | -
ijo1366_ECOLI_1355_MCTP2App | murein5p5p5p => 2 ala-D + murein5px4px4p | periplasm | - | - | -
ijo1366_ECOLI_1273_MDDCP2pp | H2O + murein5px4px4p => ala-D + murein4px4px4p | periplasm | - | - | -
ijo1366_ECOLI_1263_MDDEP4pp | H2O + murein4px4px4p => murein4px4p4p | periplasm | - | - | -
ijo1366_ECOLI_1352_MLTGY4pp | murein4px4p4p => anhgm4p + murein4px4p | periplasm | - | - | -
ijo1366_ECOLI_1306_PLIPA1E161pp | H2O + pe161 => 2agpe161 + H+ + hdcea | periplasm | - | - | -
ijo1366_ECOLI_1226_NTD4pp | H2O + cmp => Phosphate + cytd | periplasm | - | - | -
ijo1366_ECOLI_1310_PLIPA1E181pp | H2O + pe181 => 2agpe181 + H+ + ocdcea | periplasm | - | - | -
ijo1366_ECOLI_1305_PLIPA2E161pp | H2O + pe161 => 1agpe161 + H+ + hdcea | periplasm | - | - | -
ijo1366_ECOLI_1184_LPLIPAL1E161pp | 1agpe161 + H2O => H+ + Glycerophosphoethanolamine + hdcea | periplasm | - | - | -
ijo1366_ECOLI_1178_PHYTSpp | 6 H2O + minohp => 6 Phosphate + inost | periplasm | - | - | -
ijo1366_ECOLI_1257_LACZpp | H2O + LACT => glc-D + gal | periplasm | - | - | -
ijo1366_ECOLI_1229_LA4NTpp | colipa + uLa4n => udcpp + acolipa | periplasm | - | - | -
ijo1366_ECOLI_1243_GPDDA1pp | H2O + g3pc => H+ + glyc3p + chol | periplasm | - | - | -
ijo1366_ECOLI_1342_UDPGALPpp | H2O + udpgal => 2 H+ + ump + gal1p | periplasm | - | - | -
ijo1366_ECOLI_1249_GAL1PPpp | H2O + gal1p => Phosphate + gal | periplasm | - | - | -
ijo1366_ECOLI_1330_PGPP180pp | H2O + pgp180 => Phosphate + pg180 | periplasm | - | - | -
ijo1366_ECOLI_1297_PLIPA2E120pp | H2O + pe120 => 1agpe120 + H+ + ddca | periplasm | - | - | -
ijo1366_ECOLI_1180_LPLIPAL1E120pp | 1agpe120 + H2O => H+ + Glycerophosphoethanolamine + ddca | periplasm | - | - | -
ijo1366_ECOLI_1248_GALM2pp | gal-bD => gal | periplasm | - | - | -
ijo1366_ECOLI_1300_PLIPA1E140pp | H2O + pe140 => 2agpe140 + H+ + ttdca | periplasm | - | - | -
ijo1366_ECOLI_1341_UDPGPpp | H2O + udpg => 2 H+ + g1p + ump | periplasm | - | - | -
ijo1366_ECOLI_1242_G1PPpp | H2O + g1p => Phosphate + glc-D | periplasm | - | - | -
ijo1366_ECOLI_1343_UGLCURPpp | H2O + udpglcur => 2 H+ + ump + glcur1p | periplasm | - | - | -
ijo1366_ECOLI_1250_GUR1PPpp | H2O + glcur1p => Phosphate + glcur | periplasm | - | - | -
ijo1366_ECOLI_1301_PLIPA2E141pp | H2O + pe141 => 1agpe141 + H+ + ttdcea | periplasm | - | - | -
ijo1366_ECOLI_1182_LPLIPAL1E141pp | 1agpe141 + H2O => H+ + Glycerophosphoethanolamine + ttdcea | periplasm | - | - | -
ijo1366_ECOLI_2077_LIPAHT2ex | h + hdca + colipa => h2o + hacolipa | extracellular space | - | - | -
ijo1366_ECOLI_1231_NTD6pp | H2O + dAMP => Phosphate + dad-2 | periplasm | - | - | -
ijo1366_ECOLI_1354_MCTP1Bpp | murein5p5p => alaala + murein5px3p | periplasm | - | - | -
ijo1366_ECOLI_1268_MLDCP3App | H2O + murein5px3p => alaala + murein3px3p | periplasm | - | - | -
ijo1366_ECOLI_1258_MLDEP1pp | H2O + murein3px3p => murein3p3p | periplasm | - | - | -
ijo1366_ECOLI_1269_MLDEP2pp | H2O + murein5px3p => murein5p3p | periplasm | - | - | -
ECOLI_2081_FECRMexs | fe3 + fecrm-un => fecrm | extracellular space | - | - | -
ijo1366_ECOLI_1331_PGPP181pp | H2O + pgp181 => Phosphate + pg181 | periplasm | - | - | -
ijo1366_ECOLI_1238_NTD5pp | H2O + dtmp => Phosphate + thymd | periplasm | - | - | -
ECOLI_1175_ECAP1pp | 2 unagamuf => H+ + C03543 + eca2und | periplasm | - | - | -
ECOLI_1339_UDCPDPpp | H2O + C03543 => Phosphate + H+ + udcpp | periplasm | - | - | -
ECOLI_1240_ECAP2pp | eca2und + unagamuf => H+ + C03543 + eca3und | periplasm | - | - | -
ECOLI_1241_ECAP3pp | eca3und + unagamuf => H+ + C03543 + eca4und | periplasm | - | - | -
ECOLI_1227_ECA4OALpp | colipa + eca4und => H+ + C03543 + eca4colipa | periplasm | - | - | -
ijo1366_ECA4OALpp: Enterobacterial common antigen (x4) O-antigen ligase (periplasm) | colipa + eca4und => H+ + eca4colipa + Undecaprenyl diphosphate; C04574 | periplasm | - | - | -
ijo1366_COLIPAKpp: Lipid A core kinase (periplasm) | colipa + Undecaprenyl diphosphate; C04574 => udcpp + Core oligosaccharide lipid A diphosphate | periplasm | - | - | -
ijo1366_UDCPDPpp: Undecaprenyl-diphosphatase (periplasm) | H2O + Undecaprenyl diphosphate; C04574 => Phosphate + H+ + udcpp | periplasm | - | - | -
ijo1366_ECAP3pp: Enterobacterial common antigen polymerase (periplasm) | eca3und + unagamuf => H+ + eca4und + Undecaprenyl diphosphate; C04574 | periplasm | - | - | -
ijo1366_ECAP2pp: Enterobacterial common antigen polymerase (periplasm) | eca2und + unagamuf => H+ + eca3und + Undecaprenyl diphosphate; C04574 | periplasm | - | - | -
ijo1366_ECOLI_1325_PGPP120pp | H2O + pgp120 => Phosphate + pg120 | periplasm | - | - | -
ijo1366_ECOLI_1309_PLIPA2E181pp | H2O + pe181 => 1agpe181 + H+ + ocdcea | periplasm | - | - | -
ijo1366_ECOLI_1186_LPLIPAL1E181pp | 1agpe181 + H2O => H+ + Glycerophosphoethanolamine + ocdcea | periplasm | - | - | -
ijo1366_ECOLI_1302_PLIPA1E141pp | H2O + pe141 => 2agpe141 + H+ + ttdcea | periplasm | - | - | -
ijo1366_ECOLI_1338_UACGAMPpp | H2O + uacgam => 2 H+ + ump + acgam1p | periplasm | - | - | -
ijo1366_ECOLI_1210_ACGAM1PPpp | H2O + acgam1p => Phosphate + acgam | periplasm | - | - | -
ijo1366_ECOLI_1336_TREHpp | H2O + tre => 2 glc-D | periplasm | - | - | -
ijo1366_ECOLI_1329_PGPP161pp | H2O + pgp161 => Phosphate + pg161 | periplasm | - | - | -
ijo1366_ECOLI_1201_23PDE7pp | H2O + 23camp => H+ + 3amp | periplasm | - | - | -
ijo1366_ECOLI_1205_3NTD7pp | H2O + 3amp => Phosphate + adn | periplasm | - | - | -
ijo1366_ECOLI_1256_NTD11pp | H2O + imp => Phosphate + ins | periplasm | - | - | -
ijo1366_ECOLI_1326_PGPP140pp | H2O + pgp140 => Phosphate + pg140 | periplasm | - | - | -
ijo1366_ECOLI_1328_PGPP160pp | H2O + pgp160 => Phosphate + pg160 | periplasm | - | - | -
ijo1366_ECOLI_1332_PPTHpp | H2O + ppt => Phosphate + h2 | periplasm | - | - | -
ECOLI_2076_ARBTNexs | arbtn + fe3 => arbtn | extracellular space | - | - | -
ijo1366_ECOLI_1333_PSP_Lpp | H2O + pser-L => Phosphate + ser-L | periplasm | - | - | -
ijo1366_ECOLI_1304_PLIPA1E160pp | H2O + pe160 => 2agpe160 + H+ + hdca | periplasm | - | - | -
ijo1366_ECOLI_1230_CYANSTpp | tsul + cyan => H+ + so3 + tcynt | periplasm | - | - | -
ijo1366_ECOLI_1327_PGPP141pp | H2O + pgp141 => Phosphate + pg141 | periplasm | - | - | -
ijo1366_ECOLI_1347_PETNT161pp | lipa + pe161 => 12dgr161 + enlipa | periplasm | - | - | -
ECOLI_2082_FEOXAMexs | fe3 + feoxam-un => feoxam | extracellular space | - | - | -
ijo1366_ECOLI_1345_NTD10pp | H2O + xmp => Phosphate + xtsn | periplasm | - | - | -
ijo1366_ARBTNexs: Aerobactin Fe-loading reaction (spontaneous) | arbtn + fe3 => Aerobactin | extracellular space | - | - | -
ijo1366_ECAP1pp: Enterobacterial common antigen polymerase (periplasm) | 2 unagamuf => H+ + eca2und + Undecaprenyl diphosphate; C04574 | periplasm | - | - | -
ijo1366_FE3HOXexs: Fe(III) hydroxamate Fe-loading reaction (spontaneaous) | fe3 + fe3hox-un => fe3hox | extracellular space | - | - | -
ijo1366_FECRMexs: Ferrichrome Fe(III)-loading reaction (spontaneous) | fe3 + fecrm-un => fecrm | extracellular space | - | - | -
ijo1366_FEOXAMexs: Ferroxamine Fe3-loading reaction (spontaneous) | fe3 + feoxam-un => feoxam | extracellular space | - | - | -
ijo1366_ECOLI_615_DHCIND | NAD + Cis-3-(3-carboxyethenyl)-3,5-cyclohexadiene-1,2-diol => NADH + H+ + 2,3-dihydroxicinnamic acid | cytosol | - | - | -
ijo1366_ECOLI_690_DHCINDO | O2 + 2,3-dihydroxicinnamic acid => H+ + 2-hydroxy-6-ketononatrienedioate | cytosol | - | - | -
ijo1366_ECOLI_586_FDMO4 | O2 + Butanesulfonate + Reduced FMN => H2O + fmn + H+ + Sulfite + btal | cytosol | - | - | -
ijo1366_ECOLI_486_FMNAT | ATP + fmn + H+ => PPi + FAD | cytosol | - | - | -
ijo1366_ECOLI_41_SULRi | 3 NADPH + 5 H+ + Sulfite => 3 H2O + 3 NADP + H2S | cytosol | - | - | -
R08633: L-homocysteine hydrogen-sulfide-lyase | Homocysteine <=> H2S + 2-Aminobut-2-enoate | cytosol | - | - | -
ijo1366_ECOLI_337_CYSS | H2S + O-Acetyl-L-serine => Acetate + H+ + L-Cysteine | cytosol | - | - | -
R00327: 6-Acetyl-D-glucose acetylhydrolase | H2O + acglc-D <=> D-Glucose + Acetate | cytosol | - | - | -
ijo1366_ECOLI_285_ACS | ATP + CoA + Acetate => PPi + AMP + Acetyl-CoA | cytosol | - | - | -
ijo1366_ECOLI_302_CS | H2O + Acetyl-CoA + Oxaloacetate => CoA + H+ + Citrate | cytosol | - | - | -
ijo1366_ECOLI_296_G1PACT | Acetyl-CoA + gam1p => CoA + H+ + acgam1p | cytosol | - | - | -
ijo1366_ECOLI_314_UAGDP | UTP + H+ + acgam1p => PPi + uacgam | cytosol | - | - | -
ijo1366_ECOLI_1119_UAGCVT | uacgam + Phosphoenolpyruvate => Phosphate + uaccg | cytosol | - | - | -
ijo1366_ECOLI_920_UAPGR | NADPH + H+ + uaccg => NADP + uamr | cytosol | - | - | -
ijo1366_ECOLI_382_UAMAS | ATP + L-Alanine + uamr => ADP + Phosphate + H+ + uama | cytosol | - | - | -
ijo1366_ECOLI_500_UAMAGS | ATP + glu-D + uama => ADP + Phosphate + H+ + uamag | cytosol | - | - | -
ijo1366_ECOLI_79_UAAGDS | ATP + 26dap-M + uamag => ADP + Phosphate + H+ + ugmd | cytosol | - | - | -
ijo1366_ECOLI_386_UGMDDS | ATP + alaala + ugmd => ADP + Phosphate + H+ + UDP-N-acetylmuramoyl-L-Ala-D-gamma-Glu-6-carboxy-L-Lys-(D-Ala)2 | cytosol | - | - | -
ijo1366_ECOLI_1161_PAPPT3 | Undecaprenylphosphate + UDP-N-acetylmuramoyl-L-Ala-D-gamma-Glu-6-carboxy-L-Lys-(D-Ala)2 => ump + uagmda | cytosol | - | - | -
ijo1366_ECOLI_571_UMPK | ATP + ump <=> ADP + udp | cytosol | - | - | -
ijo1366_ECOLI_1156_UAGPT3 | uacgam + uagmda => udp + H+ + uaagmda | cytosol | - | - | -
ijo1366_ECOLI_206_UAGAAT | uacgam + 3hmrsACP <=> ACP + u3aga | cytosol | - | - | -
ijo1366_ECOLI_331_AACPS6 | ATP + ACP + ocdca => PPi + AMP + Octadecanoyl-ACP (n-C18:0ACP) | cytosol | - | - | -
ijo1366_ECOLI_336_MCOATA | Malonyl-CoA + ACP <=> CoA + Malonyl-acyl-carrierprotein- | cytosol | - | - | -
ijo1366_ECOLI_873_3OAS181 | H+ + Malonyl-acyl-carrierprotein- + Cis-hexadec-9-enoyl-[acyl-carrier protein] (n-C16:1) => 3-oxo-cis-vacc-11-enoyl-[acyl-carrier protein] + CO2 + ACP | cytosol | - | - | -